One subsystem of Path2Models BMID000000142089, a genome-scale metabolic model of Xylella fastidiosa (strain GB514): 29 reactions and 24 genes.
The model assigns no subsystems; reactions are grouped by the KEGG pathway of their KEGG reaction, so a group may be only a fragment of its pathway. Arrows are two-way because the pipeline did not curate directions.

reaction | equation | compartment | EC | gene rule | PMID
D-fructose-1,6-bisphosphate D-glyceraldehyde-3-phosphate-lyase (glycerone-phosphate-forming) | D-fructofuranose 1,6-bisphosphate(4-) <-> D-glyceraldehyde 3-phosphate + glycerone phosphate | intracellular | 4.1.2.13 | XFLM_03680 | -
D-glyceraldehyde-3-phosphate:NAD+ oxidoreductase (phosphorylating) | H(+) + NADH(2-) + 3-phosphonato-D-glyceroyl phosphate(4-) <-> D-glyceraldehyde 3-phosphate + NAD(+) + phosphate | intracellular | 1.2.1.12, 1.2.1.13, 1.2.1.59 | XFLM_02400 | -
D-glyceraldehyde-3-phosphate aldose-ketose-isomerase | glycerone phosphate <-> D-glyceraldehyde 3-phosphate | intracellular | 5.3.1.1 | XFLM_06580 | -
D-glyceraldehyde-3-phosphate:NADP+ oxidoreductase (phosphorylating) | H(+) + 3-phosphonato-D-glyceroyl phosphate(4-) + NADPH <-> NADP(+) + D-glyceraldehyde 3-phosphate + phosphate | intracellular | 1.2.1.13, 1.2.1.59 | XFLM_02400 | -
enzyme N6-(dihydrolipoyl)lysine:NAD+ oxidoreductase | H(+) + NADH(2-) + Enzyme N6-(lipoyl)lysine <-> dihydrolipoylprotein + NAD(+) | intracellular | 1.8.1.4 | XFLM_09415 or XFLM_09420 or XFLM_01725 or XFLM_03465 | -
acetyl-CoA:enzyme N6-(dihydrolipoyl)lysine S-acetyltransferase | dihydrolipoylprotein + acetyl-CoA(4-) <-> CoA + [Dihydrolipoyllysine-residue acetyltransferase] S-acetyldihydrolipoyllysine | intracellular | 2.3.1.12 | XFLM_03465 or XFLM_01725 | -
R03270 | H(+) + [Dihydrolipoyllysine-residue acetyltransferase] S-acetyldihydrolipoyllysine + Thiamine diphosphate <-> 2-Hydroxyethyl-ThPP + Enzyme N6-(lipoyl)lysine | intracellular | 1.2.4.1 | XFLM_01725 or XFLM_03465 | -
pyruvate:thiamin diphosphate acetaldehydetransferase (decarboxylating) | H(+) + H(+) + pyruvate + Thiamine diphosphate <-> CO(2) + 2-Hydroxyethyl-ThPP | intracellular | 1.2.4.1, 2.2.1.6, 4.1.1.1 | XFLM_01725 or XFLM_10970 or XFLM_10975 or XFLM_03465 | -
pyruvate:ferredoxin 2-oxidoreductase (CoA-acetylating) | H(+) + CO(2) + reduced ferredoxin + acetyl-CoA(4-) <-> CoA + oxidized ferredoxin + pyruvate | intracellular | 1.2.7.-, 1.2.7.1 | XFLM_01725 or XFLM_03465 | -
ATP:pyruvate 2-O-phosphotransferase | pyruvate + ATP <-> H(+) + ADP + phosphoenolpyruvate | intracellular | 2.7.1.40 | XFLM_03685 or XFLM_02395 or XFLM_08075 | -
2-phospho-D-glycerate hydro-lyase (phosphoenolpyruvate-forming) | H2O + phosphoenolpyruvate <-> 2-phospho-D-glycerate | intracellular | 4.2.1.11 | XFLM_08195 | -
2-Phospho-D-glycerate 2,3-phosphomutase | 3-phospho-D-glycerate <-> 2-phospho-D-glycerate | intracellular | 5.4.2.1, 5.4.2.4 | XFLM_10215 or XFLM_10250 | -
ATP:D-fructose-6-phosphate 1-phosphotransferase | H(+) + D-fructofuranose 1,6-bisphosphate(4-) + ADP <-> ATP + beta-D-fructofuranose 6-phosphate(2-) | intracellular | 2.7.1.11 | XFLM_06420 | -
alpha-D-Glucose 6-phosphate ketol-isomerase | beta-D-fructofuranose 6-phosphate(2-) <-> alpha-D-glucose 6-phosphate(2-) | intracellular | 5.3.1.9 | XFLM_06235 | -
alpha-D-Glucose 1-phosphate 1,6-phosphomutase | alpha-D-glucose 6-phosphate(2-) <-> alpha-D-glucose 1-phosphate(2-) | intracellular | 5.4.2.10, 5.4.2.2, 5.4.2.5, 5.4.2.6, 5.4.2.8 | XFLM_05885 or XFLM_06365 | -
alpha-D-Glucose 6-phosphate ketol-isomerase | alpha-D-glucose 6-phosphate(2-) <-> beta-D-glucose 6-phosphate(2-) | intracellular | 5.1.3.15, 5.3.1.9 | XFLM_06235 or XFLM_00625 | -
D-glucose-6-phosphate aldose-ketose-isomerase | beta-D-fructofuranose 6-phosphate(2-) <-> beta-D-glucose 6-phosphate(2-) | intracellular | 5.3.1.9 | XFLM_06235 | -
ATP:beta-D-glucose 6-phosphotransferase | H(+) + beta-D-glucose 6-phosphate(2-) + ADP <-> beta-D-glucose + ATP | intracellular | 2.7.1.1, 2.7.1.2 | XFLM_07100 or XFLM_08985 | -
Polyphosphate:D-glucose 6-phosphotransferase | beta-D-glucose + an oligophosphate <-> an oligophosphate + beta-D-glucose 6-phosphate(2-) | intracellular | 2.7.1.63 | XFLM_07100 or XFLM_08985 | -
Polyphosphate:D-glucose 6-phosphotransferase | an oligophosphate + alpha-D-glucose <-> an oligophosphate + alpha-D-glucose 6-phosphate(2-) | intracellular | 2.7.1.63 | XFLM_07100 or XFLM_08985 | -
ATP:alpha-D-glucose 6-phosphotransferase | H(+) + alpha-D-glucose 6-phosphate(2-) + ADP <-> ATP + alpha-D-glucose | intracellular | 2.7.1.1, 2.7.1.2 | XFLM_07100 or XFLM_08985 | -
alpha-D-Glucose 6-phosphate phosphohydrolase | H2O + alpha-D-glucose 6-phosphate(2-) <-> phosphate + alpha-D-glucose | intracellular | 3.1.3.9 | XFLM_07100 or XFLM_08985 | -
ADP:D-glucose 6-phosphotransferase | H(+) + AMP + alpha-D-glucose 6-phosphate(2-) <-> ADP + alpha-D-glucose | intracellular | 2.7.1.147 | XFLM_07100 or XFLM_08985 | -
ADP:D-glucose 6-phosphotransferase | H(+) + AMP + beta-D-glucose 6-phosphate(2-) <-> beta-D-glucose + ADP | intracellular | 2.7.1.147 | XFLM_07100 or XFLM_08985 | -
D-Fructose-1,6-bisphosphate 1-phosphohydrolase | H2O + D-fructofuranose 1,6-bisphosphate(4-) <-> beta-D-fructofuranose 6-phosphate(2-) + phosphate | intracellular | 3.1.3.11 | XFLM_06420 | -
ADP:D-fructose-6-phosphate 1-phosphotransferase | H(+) + AMP + D-fructofuranose 1,6-bisphosphate(4-) <-> ADP + beta-D-fructofuranose 6-phosphate(2-) | intracellular | 2.7.1.146 | XFLM_06420 | -
ATP:3-phospho-D-glycerate 1-phosphotransferase | 3-phosphonato-D-glyceroyl phosphate(4-) + ADP <-> 3-phospho-D-glycerate + ATP | intracellular | 2.7.2.3 | XFLM_03690 | -
Acetate:CoA ligase (AMP-forming) | diphosphate(3-) + AMP + acetyl-CoA(4-) <-> CoA + acetate + ATP | intracellular | 6.2.1.1 | XFLM_00570 | -
Acetate:CoA ligase (ADP-forming) | CoA + acetate + ATP <-> acetyl-CoA(4-) + ADP + phosphate | intracellular | 6.2.1.13 | XFLM_00570 | -

Subsystem: Glycolysis / Gluconeogenesis